Starch and Sucrose Metabolism in Klebsiella pneumoniae strain KP6973
Subsystem of iYL1228 strain model KP6973, a genome-scale metabolic model of Klebsiella pneumoniae strain KP6973. It holds 5 reactions and 9 genes.

reaction | equation | compartment | EC | gene rule | PMID
BGLK: Beta-glucoside kinase | ATP C10H12N5O13P3 + Cellobiose + H2O -> ADP C10H12N5O10P2 + D-Glucose 6-phosphate + D-Glucose + H+ | cytosol | - | KPN_02823 | -
FFSD1r: Beta-fructofuranosidase | H2O + Alpha,alpha'-Trehalose 6-phosphate <-> D-Fructose + D-Glucose 6-phosphate | cytosol | - | KPN_04085 | -
SUCRtex: Sucrose transport transport via diffusion (extracellular to periplasm) | Sucrose C12H22O11 [extracellular space] <-> Sucrose C12H22O11 [periplasm] | several | - | KPN_00515 | -
SUCptspp: Sucrose transport via PEP:Pyr  (periplasm) | Phosphoenolpyruvate [cytosol] + Sucrose C12H22O11 [periplasm] -> Pyruvate [cytosol] + Sucrose 6-phosphate [cytosol] | several | - | KPN_00514 | -
TREptspp: Trehalose transport via PEP:Pyr PTS (periplasm) | Phosphoenolpyruvate [cytosol] + Trehalose [periplasm] -> Pyruvate [cytosol] + Alpha,alpha'-Trehalose 6-phosphate [cytosol] | several | 2.7.1.69 | (crr and treB and ptsI and ptsH) or KPN_04086 | -

Genes: KPN_02823, KPN_04085, KPN_00515, KPN_00514, crr, treB, ptsI, ptsH, KPN_04086